Thiamine metabolism in Clostridioides difficile 630
Subsystem of Clostridium difficile 630 (csbl/Jenior_CdifficileGENRE_2021), a genome-scale metabolic model of Clostridioides difficile 630. It holds 9 reactions and 6 genes.
The model file names no subsystems; reactions are grouped by the subsystem or pathway that their identifiers have in BiGG, VMH, KEGG or MetaCyc, so a group may be only a fragment of its pathway.

reaction | equation | compartment | EC | gene rule | PMID
rxn03909_c: 1-Deoxy-D-xylulose-5-phosphate pyruvate-lyase (carboxylating) | Pyruvate + H+ + Glyceraldehyde3-phosphate => CO2 + 1-deoxy-D-xylulose5-phosphate | cytosol | 2.2.1.7 | 272563.8.peg.1266 | -
rxn02305_c: 2-methyl-4-amino-5-hydroxymethylpyrimidine-diphosphate:4-methyl-5-(2-phosphoethyl)-thiazole 2-methyl-4-aminopyridine-5-methenyltransferase | 4-Methyl-5--2-phosphoethyl-thiazole + 4-Amino-2-methyl-5-diphosphomethylpyrimidine <=> PPi + Thiamine phosphate | cytosol | 2.5.1.3 | 272563.8.peg.1678 | -
rxn01539_c: thiamin monophosphate phosphohydrolase | H2O + Thiamine phosphate => Phosphate + Thiamin | cytosol | 3.1.3.-, 3.1.3.100, 3.1.3.2 | - | -
rxn00440_c: ATP:thiamine diphosphotransferase | ATP + Thiamin => AMP + TPP + H+ | cytosol | 2.7.6.2 | 272563.8.peg.2698 | -
rxn01537_c: Thiamin hydrolase | H2O + Thiamin => H+ + Toxopyrimidine + 4-Methyl-5--2-hydroxyethyl-thiazole | cytosol | 3.5.99.2 | 272563.8.peg.1062 | -
rxn02484_c: ATP:4-amino-5-hydroxymethyl-2-methylpyrimidine 5-phosphotransferase | ATP + Toxopyrimidine => ADP + H+ + 4-Amino-5-phosphomethyl-2-methylpyrimidine | cytosol | 2.7.1.49 | 272563.8.peg.1676 | -
rxn03108_c: ATP:4-amino-2-methyl-5-phosphomethylpyrimidine phosphotransferase | ATP + H+ + 4-Amino-5-phosphomethyl-2-methylpyrimidine => ADP + 4-Amino-2-methyl-5-diphosphomethylpyrimidine | cytosol | 2.7.4.7 | 272563.8.peg.1676 | -
rxn03075_c: ATP:4-methyl-5-(2-hydroxyethyl)-thiazole 2-phosphotransferase | ATP + 4-Methyl-5--2-hydroxyethyl-thiazole => ADP + H+ + 4-Methyl-5--2-phosphoethyl-thiazole | cytosol | 2.7.1.50 | 272563.8.peg.1677 | -
rxn01538_c: ATP:thiamine phosphotransferase | ATP + Thiamin => ADP + H+ + Thiamine phosphate | cytosol | 2.7.1.89 | - | -